One subsystem of AGORA2 Cutibacterium acnes HL082PA1, a genome-scale metabolic model of Cutibacterium acnes HL082PA1, version 2.01: 9 reactions and 14 genes.

- myo-inositol + NAD+ → 2-Inosose + H+ + NADH in the cytosol. inositol 2 dehydrogenase (EC 1.1.1.18), encoded by (HMPREF9618_RS09785 or HMPREF9618_RS09825 or WP_002516633.1 or HMPREF9618_RS09805) or WP_002516663.1.
- 2-Inosose → D-2,3-Diketo 4-deoxy-epi-inositol + H2O in the cytosol. 2-Inosose dehydratase (EC 4.2.1.44), encoded by HMPREF9618_RS09820 or WP_002516737.1.
- D-2,3-Diketo 4-deoxy-epi-inositol + H2O → 2-deoxy-5-keto-D-gluconic acid + H+ in the cytosol. D-2,3-Diketo 4-deoxy-epi-inositol dehydratase (EC 3.7.1), encoded by HMPREF9618_RS09770.
- 5-Deoxy glucuronic acid ⇌ 2-deoxy-5-keto-D-gluconic acid in the cytosol. 5-deoxy-glucuronate isomerase (EC 5.3.1.-) (EC 5.3.1.30), encoded by HMPREF9618_RS09765 or WP_002516676.1.
- ATP + 2-deoxy-5-keto-D-gluconic acid → ADP + 6-phosphonato-5-dehydro-2-deoxy-D-gluconate(3-) + H+ in the cytosol. 2-Deoxy-5-Keto-D-gluconate kinase (EC 2.7.1.92), encoded by HMPREF9618_RS09755 and (WP_002516676.1 or HMPREF9618_RS09765).
- 6-phosphonato-5-dehydro-2-deoxy-D-gluconate(3-) → Dihydroxyacetone phosphate + 3-oxopropanoate in the cytosol. 2-Deoxy-5-keto-D-gluconate 6-phosphate aldolase (EC 4.1.2.29), encoded by HMPREF9618_RS09760.
- D-2,3-Diketo 4-deoxy-epi-inositol + H2O → 5-Deoxy glucuronic acid + H+ in the cytosol. D-2,3-Dikety 4-deoxy-epi-inisitol dehydratase (EC 3.7.1.22), encoded by HMPREF9618_RS09770.
- H2O + myo-inositol hexakisphosphate(12-) ⇌ myo-inositol 1,3,4,5,6-pentakisphosphate(10-) + phosphate in the cytosol. myo-Inositol-hexakisphosphate 6-phosphohydrolase, encoded by HMPREF9618_RS10870.
- ATP + 1-phosphatidyl-1D-myo-inositol 4-phosphate(3-) ⇌ ADP + H+ + phosphatidylinositol 4,5-bisphosphate in the cytosol. ATP:1-phosphatidyl-1D-myo-inositol-4-phosphate 5-phosphotransferase, encoded by WP_002516811.1.

Genes: HMPREF9618_RS09820, WP_002516737.1, HMPREF9618_RS09765, WP_002516676.1, HMPREF9618_RS09755, HMPREF9618_RS09760, HMPREF9618_RS09770, HMPREF9618_RS09785, HMPREF9618_RS09825, WP_002516633.1, HMPREF9618_RS09805, WP_002516663.1, HMPREF9618_RS10870, WP_002516811.1

Subsystem: Inositol phosphate metabolism